Lactobacillus_rhamnosus_GG_SEED_model (chan-csu/modelEcnLggExoMetabolomes), a genome-scale metabolic model of Lacticaseibacillus rhamnosus GG: subsystems with one or two reactions
The model file names no subsystems; reactions are grouped by the subsystem or pathway that their identifiers have in BiGG, VMH, KEGG or MetaCyc, so a group may be only a fragment of its pathway.

Biomass and maintenance functions
1. ATP phosphohydrolase (protein-secreting) (ATPM), EC 3.6.1.3, 3.6.1.5, 3.6.1.8, 3.6.1.15, 3.6.3.1, 3.6.3.2, 3.6.3.3, 3.6.3.4, 3.6.3.5, 3.6.3.6, 3.6.3.7, 3.6.3.8, 3.6.3.9, 3.6.3.10, 3.6.3.11, 3.6.3.12, 3.6.3.14, 3.6.3.15, 3.6.3.16, 3.6.3.17, 3.6.3.18, 3.6.3.19, 3.6.3.20, 3.6.3.21, 3.6.3.22, 3.6.3.23, 3.6.3.24, 3.6.3.25, 3.6.3.26, 3.6.3.27, 3.6.3.28, 3.6.3.29, 3.6.3.30, 3.6.3.31, 3.6.3.32, 3.6.3.33, 3.6.3.34, 3.6.3.35, 3.6.3.36, 3.6.3.37, 3.6.3.38, 3.6.3.39, 3.6.3.40, 3.6.3.41, 3.6.3.42, 3.6.3.43, 3.6.3.44, 3.6.3.46, 3.6.3.47, 3.6.3.48, 3.6.3.49, 3.6.3.50, 3.6.3.51, 3.6.3.52, 3.6.3.53, 3.6.4.1, 3.6.4.2, 3.6.4.3, 3.6.4.4, 3.6.4.5, 3.6.4.6, 3.6.4.7, 3.6.4.8, 3.6.4.9, 3.6.4.10, 3.6.4.11, 3.6.1.-
   H2O + ATP -> ADP + Phosphate + H+  (unknownCompartment1)
   Genes: unknown gene

Glutamate metabolism
1. L-Glutamate:NADP+ oxidoreductase (transaminating) (GLUSy), EC 1.4.1.13
   NADP + 2 L-Glutamate <-> L-Glutamine + H+ + NADPH + 2-Oxoglutarate  (unknownCompartment1)
   Genes: COBRAProtein9 [LGG_RS12115]

NAD Biosynthesis
1. Deamino-NAD+:ammonia ligase (AMP-forming) (NADS1m), EC 6.3.1.5
   ATP + NH3 + Deamido-NAD -> NAD + PPi + 2 H+ + AMP  (unknownCompartment1)
   Genes: COBRAProtein18 [LGG_RS08935]

Propanoate metabolism
1. Acetyl-CoA:acetyl-CoA C-acetyltransferase (AACOAT), EC 2.3.1.16, 2.3.1.9
   2 Acetyl-CoA <-> CoA + Acetoacetyl-CoA  (unknownCompartment1)
   Genes: COBRAProtein42 [LGG_RS08850]

TCA cycle
1. Pyruvate:carbon-dioxide ligase (ADP-forming) (PC), EC 6.4.1.1
   ATP + Pyruvate + H2CO3 -> ADP + Phosphate + H+ + Oxaloacetate  (unknownCompartment1)
   Genes: COBRAProtein57 [LGG_RS06370]

Alanine and Aspartate Metabolism
1. L-Alanine racemase (ALAR), EC 5.1.1.1
   L-Alanine <-> D-Alanine  (unknownCompartment1)
   Genes: COBRAProtein62 [LGG_RS12135]
2. D-AlanineD-Alanine ligase (ADP-forming) (ALAALA), EC 6.3.2.4
   ATP + 2 D-Alanine -> ADP + Phosphate + H+ + Ala-Ala  (unknownCompartment1)
   Genes: COBRAProtein167 [LGG_RS00740]

Aminosugars metabolism
1. UDP-N-acetyl-D-glucosamine 4-epimerase (UAG4E), EC 5.1.3.2, 5.1.3.7
   UDP-N-acetylglucosamine <-> UDP-N-acetyl-D-galactosamine  (unknownCompartment1)
   Genes: COBRAProtein48 [LGG_RS03080] or COBRAProtein49 [LGG_RS09660]

Glyoxylate and dicarboxylate metabolism
1. 4-Hydroxy-2-oxoglutarate glyoxylate-lyase (DDPGA), EC 4.1.3.16, 4.1.3.42
   4-Hydroxy-2-oxoglutarate <-> Pyruvate + Glyoxalate  (unknownCompartment1)
   Genes: COBRAProtein67 [LGG_RS00265] or (COBRAProtein69 [LGG_RS12945] and COBRAProtein67 [LGG_RS00265]) or (COBRAProtein68 [LGG_RS00300] and COBRAProtein67 [LGG_RS00265]) or (COBRAProtein68 [LGG_RS00300] and COBRAProtein69 [LGG_RS12945])

Sulfur metabolism
1. Sulfite:ferricytochrome-c oxidoreductase (rxn00378), EC 1.8.2.1
   H2O + 2 Cytochrome c3+ + Sulfite <-> Sulfate + 3 H+ + 2 Cytochrome c2+  (unknownCompartment1)
   Genes: unknown gene

L-proline biosynthesis II (from arginine)
1. L-Citrulline N5-carbamoyldihydrolase (rxn00465), EC 3.5.1.20
   H2O + 2 H+ + Citrulline <-> CO2 + NH3 + Ornithine  (unknownCompartment1)
   Genes: unknown gene

Tyrosine, Tryptophan, and Phenylalanine Metabolism
1. L serine hydro lyase adding indole L tryptophan forming (TRPS2), EC 4.2.1.122, 4.2.1.20
   L-Serine + indol <-> H2O + L-Tryptophan  (unknownCompartment1)
   Genes: COBRAProtein88 [LGG_RS00480] and COBRAProtein89 [LGG_RS00485]
2. N-(5-Phospho-D-ribosyl)anthranilate:pyrophosphate (ANPRT), EC 2.4.2.18
   PRPP + Anthranilate -> PPi + H+ + N-5-phosphoribosyl-anthranilate  (unknownCompartment1)
   Genes: COBRAProtein150 [LGG_RS00500]

Amino sugar and nucleotide sugar metabolism
1. ATP:D-glucosamine phosphotransferase (rxn01439), EC 2.7.1.1, 2.7.1.8
   ATP [unknownCompartment1] + GLUM [unknownCompartment2] -> ADP [unknownCompartment1] + H+ [unknownCompartment1] + D-Glucosamine phosphate [unknownCompartment1]
   Genes: COBRAProtein95 [LGG_RS06575]
2. D-Glucosamine-6-phosphate ketol-isomerase(deaminating) (rxn00552), EC 3.5.99.6
   H2O + D-Glucosamine phosphate -> NH3 + D-fructose-6-phosphate  (unknownCompartment1)
   Genes: COBRAProtein99 [LGG_RS13945]

Cysteine and methionine metabolism
1. L-Cysteine L-homocysteine-lyase (deaminating) (rxn00566), EC 4.1.99.1, 4.4.1.1, 4.4.1.8
   H2O + L-Cysteine -> H+ + Pyruvate + NH3 + H2S  (unknownCompartment1)
   Genes: COBRAProtein103 [LGG_RS02710]

Nucleotide interconversion
1. ITP:cytidine 5-phosphotransferase (CYTDK3)
   Cytidine + ITP <-> H+ + CMP + IDP  (unknownCompartment1)
   Genes: COBRAProtein75 [LGG_RS06645]

Biotin metabolism
1. Biotin:CoA ligase (AMP-forming) (BACCL), EC 6.2.1.11, 6.3.4.10, 6.3.4.11
   PPi + Biotinyl-5-AMP -> ATP + BIOT  (unknownCompartment1)
   Genes: COBRAProtein151 [LGG_RS03755]

Sterol Biosynthesis
1. ATP:(R)-5-diphosphomevalonate carboxy-lyase (dehydrating) (DPMVD), EC 4.1.1.33
   ATP + 5-diphosphomevalonate -> ADP + Phosphate + CO2 + Isopentenyldiphosphate  (unknownCompartment1)
   Genes: COBRAProtein160 [LGG_RS07170]

Inositol phosphate metabolism
1. myo-Inositol 4-phosphate phosphahydrolase (MI4PP), EC 3.1.3.25
   H2O + Inositol 4-phosphate -> Phosphate + L-Inositol  (unknownCompartment1)
   Genes: COBRAProtein169 [LGG_RS06355]
2. 5-deoxy-D-glucuronate isomerase (D5KGI), EC 5.3.1.30
   5-Deoxy glucuronic acid <-> DKH  (unknownCompartment1)
   Genes: COBRAProtein512 [LGG_RS01280]

Murein Recycling
1. ATP:N-acetyl-D-glucosamine 6-phosphotransferase (ACGAMK), EC 2.7.1.59
   ATP [unknownCompartment1] + N-Acetyl-D-glucosamine [unknownCompartment2] -> ADP [unknownCompartment1] + H+ [unknownCompartment1] + N-Acetyl-D-glucosamine 6-phosphate [unknownCompartment1]
   Genes: COBRAProtein170 [LGG_RS03130]

Glycine and Serine Metabolism
1. 3-Phospho-D-glycerate:NAD+ 2-oxidoreductase (PGCD), EC 1.1.1.95
   NAD + 3-Phosphoglycerate <-> H+ + NADH + 3-Phosphonooxypyruvate  (unknownCompartment1)
   Genes: COBRAProtein183 [LGG_RS07090]
2. (R)-alpha-hydroxyglutarate dehydrogenase (ARHGDx), EC 1.1.1.399
   NAD + (R)-2-Hydroxyglutarate <-> H+ + 2-Oxoglutarate + NADH  (unknownCompartment1)
   Genes: COBRAProtein526 [GAPFILLING]

Valine, leucine, and isoleucine metabolism
1. 2-Oxo-4-methyl-3-carboxypentanoate decarboxylation (OMCDC), EC 1.1.1.85
   H+ + 2-isopropyl-3-oxosuccinate -> CO2 + 4MOP  (unknownCompartment1)
   Genes: unknown gene

Pentose and glucuronate interconversions
1. L-Arabitol:NADP+ 1-oxidoreductase (ARABR), EC 1.1.1.2, 1.1.1.21
   NADP + L-Lyxitol <-> H+ + NADPH + L-Arabinose  (unknownCompartment1)
   Genes: COBRAProtein199 [LGG_RS01260]
2. ATP L xylulose 1 phosphotransferase (rxn01390), EC 2.7.1.5
   ATP + L-Lyxulose -> ADP + H+ + L-Xylulose 1-phosphate  (unknownCompartment1)
   Genes: COBRAProtein506 [LGG_RS12835] or COBRAProtein507 [LGG_RS12860]

Tetrahydrobiopterin
1. NADH:6,7-dihydropteridine oxidoreductase (DHPR), EC 1.5.1.34
   H+ + NADH + Dihydrobiopterin <-> NAD + Tetrahydrobiopterin  (unknownCompartment1)
   Genes: COBRAProtein202 [LGG_RS06870]

Thiamine metabolism
1. Thiamin hydrolase (TMN), EC 3.5.99.2
   H2O + Thiamin <-> H+ + Toxopyrimidine + 4-Methyl-5--2-hydroxyethyl-thiazole  (unknownCompartment1)
   Genes: COBRAProtein226 [LGG_RS01755]

NAD Metabolism
1. N-Ribosylnicotinamide:orthophosphate ribosyltransferase (PNP), EC 2.4.2, 2.4.2.1
   Phosphate + N-Ribosylnicotinamide <-> H+ + Ribose 1-phosphate + Nicotinamide  (unknownCompartment1)
   Genes: COBRAProtein190 [LGG_RS01545]

Pantothenate and CoA biosynthesis
1. Pantothenate amidohydrolase (rxn01792), EC 3.5.1.22
   H2O + PAN <-> beta-Alanine + Pantoate  (unknownCompartment1)
   Genes: unknown gene
2. CoA:apo-[acyl-carrier-protein] pantetheinephosphotransferase (rxn06023), EC 2.7.8.7
   CoA + apo-ACP <-> ACP + H+ + Adenosine 3-5-bisphosphate  (unknownCompartment1)
   Genes: COBRAProtein430 [LGG_RS12140]

Fructose and mannose metabolism
1. D-Fructose 1-phosphate D-glyceraldehyde-3-phosphate-lyase (FBA2), EC 4.1.2.13
   D-fructose-1-phosphate <-> Glycerone-phosphate + D-Glyceraldehyde  (unknownCompartment1)
   Genes: COBRAProtein145 [LGG_RS02500]

Carbohydrates and related molecules
1. beta-D-Glucose 1-phosphate 1,6-phosphomutase (PGMT_B), EC 5.4.2.6
   beta-D-Glucose 1-phosphate <-> beta-D-Glucose 6-phosphate  (unknownCompartment1)
   Genes: COBRAProtein236 [LGG_RS04530]
2. a-galactosidase (stachyose) (GALS4), EC 3.2.1.22, 3.2.1.26
   H2O + Stachyose <-> Galactose + Melitose  (unknownCompartment1)
   Genes: COBRAProtein159 [LGG_RS10005] or COBRAProtein158 [LGG_RS04805]

COA SYNTHESIS
1. ATP:pantetheine-4-phosphate adenylyltransferase (PTPAT), EC 2.7.7.3
   ATP + Phosphopantetheine <-> PPi + Dephospho-CoA  (unknownCompartment1)
   Genes: COBRAProtein250 [LGG_RS06385]

Folate biosynthesis
1. 2 amino 4 hydroxy 6 D erythro 1 2 3 trihydroxypropyl 7 8 dihydropteridine glycolaldehyde lyase (DHNPA)
   Dihydroneopterin <-> Glycolaldehyde + 6-hydroxymethyl dihydropterin  (unknownCompartment1)
   Genes: COBRAProtein498 [LGG_RS02430]
2. 2 amino 4 hydroxy 6 hydroxymethyl 7 8 dihydropteridine 4 aminobenzoate 2 amino 4 hydroxydihydropteridine 6 methenyltransferase (DHPS)
   ABEE + 6-hydroxymethyl dihydropterin <-> H2O + Dihydropteroate  (unknownCompartment1)
   Genes: unknown gene

Butanoate metabolism
1. rxn02527, EC 1.1.1.-
   H+ + NADH + Butanal <-> NAD + n-Butanol  (unknownCompartment1)
   Genes: COBRAProtein268 [LGG_RS10230]
2. 3-hydroxybutyrate dehydrogenase (BDH), EC 1.1.1.30
   NAD + (R)-3-hydroxybutanoate <-> H+ + NADH + acetoacetate  (unknownCompartment1)
   Genes: COBRAProtein526 [GAPFILLING]

Aromatic Compounds Degradation, Toluene Pathway
1. 4-oxalocrotonate tautomerase (4OT), EC 5.3.2.-
   2-Hydroxymuconate <-> 4-Oxalocrotonate  (unknownCompartment1)
   Genes: COBRAProtein269 [LGG_RS07200]

Lysine biosynthesis
1. rxn03012, EC 3.5.99.-
   L-2-Amino-6-oxopimelate -> H2O + H+ + tetrahydrodipicolinate  (unknownCompartment1)
   Genes: unknown gene

Ubiquinone Biosynthesis
1. URFGTT, EC 2.1.1.-
   S-Adenosyl-L-methionine + 2-Octaprenyl-6-methoxy-1,4-benzoquinone -> H+ + S-Adenosyl-homocysteine + 2-Octaprenyl-3-methyl-6-methoxy-1,4-benzoquinone  (unknownCompartment1)
   Genes: COBRAProtein290 [LGG_RS02530]
2. hydroxyphenylpyruvate reductase (34HPLFM), EC 1.1.1.110
   H+ + NADH + p-hydroxyphenylpyruvate -> NAD + 3-(4-hydroxyphenyl)lactate  (unknownCompartment1)
   Genes: COBRAProtein526 [GAPFILLING]

Porphyrin and chlorophyll metabolism
1. ATP:cob(I)yrinic acid-a,c-diamide Cobeta-adenosyltransferase (CYRDAAT), EC 2.5.1.17
   ATP + H+ + Cob(I)yrinate diamide <-> Triphosphate + Adenosyl cobyrinate diamide  (unknownCompartment1)
   Genes: COBRAProtein292 [LGG_RS10985]

rubber biosynthesis
1. Farnesyl diphosphate:Isopentenyl diphosphate farnesyl transferase (rxn03843), EC 2.5.1.-
   Isopentenyldiphosphate + Farnesyldiphosphate -> PPi + H+ + trans,trans,cis-Geranylgeranyl diphosphate  (unknownCompartment1)
   Genes: COBRAProtein293 [LGG_RS07800]

Teichoic acid biosynthesis
1. trans-hexaprenyltranstransferase (HEXTT), EC 2.5.1.-
   Isopentenyldiphosphate + all-trans-Hexaprenyl diphosphate -> PPi + H+ + all-trans-Heptaprenyl diphosphate  (unknownCompartment1)
   Genes: (unknown gene and COBRAProtein219 [LGG_RS11065]) or (COBRAProtein219 [LGG_RS11065] and COBRAProtein220 [LGG_RS11070]) or COBRAProtein194 [LGG_RS08075]

Terpenoid backbone biosynthesis
1. Geranylgeranyltranstransferase (GGTT), EC 2.5.1.81
   Isopentenyldiphosphate + Geranylgeranyl diphosphate -> PPi + H+ + All trans Pentaprenyl diphosphate C25H41O7P2  (unknownCompartment1)
   Genes: (COBRAProtein219 [LGG_RS11065] and COBRAProtein220 [LGG_RS11070]) or COBRAProtein194 [LGG_RS08075]
2. Trans pentaprenyltranstransferase (PPTT), EC 2.5.1.-
   Isopentenyldiphosphate + All trans Pentaprenyl diphosphate C25H41O7P2 -> PPi + H+ + all-trans-Hexaprenyl diphosphate  (unknownCompartment1)
   Genes: (COBRAProtein219 [LGG_RS11065] and COBRAProtein220 [LGG_RS11070]) or COBRAProtein194 [LGG_RS08075]

Lipids
1. di-trans,poly-cis-Decaprenyl-diphosphate:isopentenyl-diphosphate (IPDPUPT)
   7 Isopentenyldiphosphate + trans,trans,cis-Geranylgeranyl diphosphate -> Bactoprenyl diphosphate + 7 PPi + 7 H+  (unknownCompartment1)
   Genes: COBRAProtein293 [LGG_RS07800]

Ubiquinone and other terpenoid-quinone biosynthesis
1. rxn04674, EC 2.1.1.-
   S-Adenosyl-L-methionine + Demethylphylloquinone -> H+ + S-Adenosyl-homocysteine + Vitamin K1  (unknownCompartment1)
   Genes: COBRAProtein290 [LGG_RS02530]
2. O-succinylbenzoate-CoA synthase (rxn02832), EC 4.2.1.-, 4.2.1.113
   SHCHC -> H2O + Succinylbenzoate  (unknownCompartment1)
   Genes: COBRAProtein522 [LGG_RS02090]

Vitamin B6 metabolism
1. rxn05144
   L-Glutamine + Glyceraldehyde3-phosphate + D-Ribulose5-phosphate -> 3 H2O + Pyridoxal phosphate + L-Glutamate + Phosphate + H+  (unknownCompartment1)
   Genes: unknown gene

ATP-driven transport
1. L-Arginine-ABC transport (ARGabc), EC 3.6.3.21
   H2O [unknownCompartment1] + ATP [unknownCompartment1] + L-Arginine [unknownCompartment2] -> L-Arginine [unknownCompartment1] + ADP [unknownCompartment1] + Phosphate [unknownCompartment1] + H+ [unknownCompartment1]
   Genes: unknown gene

Fatty acid biosynthesis
1. biotin-carboxyl-carrier-protein:carbon-dioxide ligase (ADP-forming) (BTNC), EC 6.3.4.14, 6.4.1.1
   ATP + H2CO3 + Holo-[carboxylase] <-> ADP + Phosphate + H+ + Carboxybiotin-carboxyl-carrier protein  (unknownCompartment1)
   Genes: COBRAProtein433 [LGG_RS10165] and COBRAProtein434 [LGG_RS10175] and COBRAProtein151 [LGG_RS03755]

Lipoic acid metabolism
1. ATP:lipoate adenylyltransferase (rxn07584), EC 2.7.7.63
   ATP + Lipoate -> PPi + Lipoyl-AMP  (unknownCompartment1)
   Genes: COBRAProtein441 [LGG_RS12220] or COBRAProtein440 [LGG_RS07080]

Nucleotide Metabolism
1. adenylate kinase (Inorganic triphosphate) (ADK2), EC 2.7.4.3
   AMP + Triphosphate <-> ADP + PPi  (unknownCompartment1)
   Genes: COBRAProtein10 [LGG_RS11785]

PEP-dependent transporter
1. D-sorbitol transport via PEP:Pyr PTS (SBTpts)
   Sorbitol [unknownCompartment2] + Phosphoenolpyruvate [unknownCompartment1] <-> Pyruvate [unknownCompartment1] + Sorbitol 6-phosphate [unknownCompartment1]
   Genes: COBRAProtein244 [LGG_RS08755] and COBRAProtein245 [LGG_RS08760] and COBRAProtein470 [LGG_RS12995] and COBRAProtein471 [LGG_RS13000] and COBRAProtein472 [LGG_RS13005]

superpathway of phospholipid biosynthesis I (bacteria)
1. stearoyl-glycerol-3-phosphate O-acyltransferase (rxn10204), EC 2.3.1.15
   Glycerol-3-phosphate + strcoa -> CoA + 1-octadecanoyl-sn-glycerol 3-phosphate  (unknownCompartment1)
   Genes: unknown gene and COBRAProtein445 [LGG_RS07970]

Redox Metabolism
1. cytochrome oxidase bd (menaquinol-8: 2 protons) (CYTBD2)
   2 H+ [unknownCompartment1] + 0.5 O2 [unknownCompartment1] + Menaquinol 8 [unknownCompartment1] -> H2O [unknownCompartment1] + 2 H+ [unknownCompartment2] + Menaquinone 8 [unknownCompartment1]
   Genes: (COBRAProtein468 [LGG_RS10585] and COBRAProtein469 [LGG_RS10590]) or COBRAProtein464 [LGG_RS00085]

Fatty acid synthesis
1. Fatty acid biosynthesis n C18 0 (C180SN)
   23 H+ + 16 NADPH + Acetoacetyl-ACP + 7 Malonyl-acyl-carrierprotein- -> 8 H2O + 16 NADP + 7 ACP + 7 CO2 + stearoyl-[ACP]  (unknownCompartment1)
   Genes: unknown gene

CoA Biosynthesis
1. (R)-4-Phosphopantothenate:L-cysteine ligase (PPNCL3), EC 6.3.2, 6.3.2.5
   ATP + L-Cysteine + 4-phosphopantothenate -> PPi + 2 H+ + AMP + (R)-4'-Phosphopantothenoyl-L-cysteine  (unknownCompartment1)
   Genes: COBRAProtein258 [LGG_RS08035]

Oxidoreduction of electron transfer metabolites
1. NADH dehydrogenase ubiquinone 8 35 protons (NADH6), EC 1.6.5.3
   4.5 H+ [unknownCompartment1] + NADH [unknownCompartment1] + Ubiquinone-8 [unknownCompartment1] <-> NAD [unknownCompartment1] + 3.5 H+ [unknownCompartment2] + Ubiquinol-8 [unknownCompartment1]
   Genes: COBRAProtein505 [LGG_RS01045]

L-histidine degradation VI
1. 4-imidazolone-5-propanoate oxidase (IZPO), EC 1.17.3.-
   H2O + O2 + 4-imidazolone-5-proanoate <-> H2O2 + Hydantoin-5-propionate  (unknownCompartment1)
   Genes: COBRAProtein526 [GAPFILLING]

L-histidine degradation V
1. imidazole-lactate dehydrogenase (IMLACDH)
   H+ + NADH + imidazole-pyruvate <-> NAD + imidazole lactate  (unknownCompartment1)
   Genes: COBRAProtein526 [GAPFILLING]

histamine degradation
1. diamine oxidase (HISTAO), EC 1.4.3.22
   H2O + O2 + histamine -> NH3 + H2O2 + imidazole acetaldehyde  (unknownCompartment1)
   Genes: COBRAProtein526 [GAPFILLING]

Phenylalanine metabolism
1. phenyllactate dehydrogenase (PHLAC), EC 1.1.1.110
   NAD + phenyllactate <-> H+ + NADH + Phenylpyruvate  (unknownCompartment1)
   Genes: COBRAProtein526 [GAPFILLING]
2. phenylalanine decarboxylase (PHYCBOXL), EC 4.1.1.53
   L-Phenylalanine + H+ <-> CO2 + phenethylamine  (unknownCompartment1)
   Genes: COBRAProtein526 [GAPFILLING]

NAD de novo biosynthesis II (from tryptophan)
1. kynurenine formamidase (KYNFD), EC 3.5.1.9
   H2O + N-Formyl-L-kynurenine <-> H+ + Formate + L-kynurenine  (unknownCompartment1)
   Genes: COBRAProtein526 [GAPFILLING]

indole glucosinolate activation (herbivore attack)
1. indole-3-acetate oxidation (I3AOX)
   H2O + NAD + CoA + FAD + 2 (indol-3-yl)acetate -> H+ + NADH + Acetyl-CoA + FADH2 + 2 indole-3-carboxylate  (unknownCompartment1)
   Genes: COBRAProtein526 [GAPFILLING]
   Note: Indole acetate known to be converted into indole carboxylate in some plants; but the exact pathway is unknown. Likely to be similar to beta-oxidation.; See metacyc pathway PWYQT-4476.

D-arginine degradation
1. L-arginine dehydrogenase (ARGDH), EC 1.4.1.25
   H+ + NH3 + NADH + 5-guanidino-2-oxopentanoate <-> H2O + NAD + L-Arginine  (unknownCompartment1)
   Genes: COBRAProtein526 [GAPFILLING]

Urea cycle/amino group metabolism
1. guanidinoacetate N-methyltransferase (GACMTRc), EC 2.1.1.2
   S-Adenosyl-L-methionine + guanidinoacetate <-> H+ + S-Adenosyl-homocysteine + creatine  (unknownCompartment1)
   Genes: COBRAProtein526 [GAPFILLING]

bacterial bioluminescence
1. multifunctional acyl-CoA thioesterase (n-C12:0) (FA100ACPH), EC 3.1.2.14
   H2O + Decanoyl-ACP <-> ACP + H+ + decanoate  (unknownCompartment1)
   Genes: COBRAProtein526 [GAPFILLING]
2. multifunctional acyl-CoA thioesterase (n-C20:0) (FA201ACPH), EC 3.1.2.14
   H2O + (5Z)-icosenoyl-[acyl-carrier protein] <-> ACP + H+ + (5Z)-eicosenoate  (unknownCompartment1)
   Genes: COBRAProtein526 [GAPFILLING]

Fatty acid oxidation
1. multifunctional acyl-CoA thioesterase (n-C12:0) (FA120ACPH), EC 3.1.2.14
   H2O + Dodecanoyl-ACP <-> ACP + H+ + laurate (dodecanoate)  (unknownCompartment1)
   Genes: COBRAProtein526 [GAPFILLING]
2. multifunctional acyl-CoA thioesterase (n-C16:1) (FA161ACPH), EC 3.1.2.14
   H2O + Hexadecenoyl-ACP <-> ACP + H+ + hexadecenoate  (unknownCompartment1)
   Genes: COBRAProtein526 [GAPFILLING]

cis-vaccenate biosynthesis
1. multifunctional acyl-CoA thioesterase (nC18:1) (FACOAEVACC), EC 3.1.2.14
   H2O + Octadecenoyl-ACP <-> ACP + H+ + cis-vaccenate (n-C18:1)  (unknownCompartment1)
   Genes: COBRAProtein526 [GAPFILLING]

arachidonate biosynthesis II (bacteria)
1. arachidonate synthesis (ARACHDS)
   22 H+ + 14 NADPH + Acetyl-CoA + 9 Malonyl-CoA -> 8 H2O + 14 NADP + 10 CoA + 9 CO2 + Arachidonate  (unknownCompartment1)
   Genes: COBRAProtein526 [GAPFILLING]

Cell Wall/Membrane/Envelope Metabolism
1. ribitol 5-phosphate dehydrogenase (RBT5PD), EC 1.1.1.405
   NADP + D-ribitol 5-phosphate <-> H+ + NADPH + D-Ribulose5-phosphate  (unknownCompartment1)
   Genes: COBRAProtein526 [GAPFILLING]

daidzein conjugates interconversion
1. isoflavone-7-O-glucoside beta-glucosidase (IFGSD), EC 3.2.1.-
   H2O + daidzin <-> D-Glucose + daidzein  (unknownCompartment1)
   Genes: COBRAProtein531 [LGG_RS03220]

Inositol Metabolism
1. D-2,3-Diketo 4-deoxy-epi-inositol dehydratase (DKDID), EC 3.7.1.22
   H2O + D-2,3-diketo-4-deoxy-epi-inositol -> H+ + 5-Deoxy glucuronic acid  (unknownCompartment1)
   Genes: COBRAProtein535 [LGG_RS01290]
2. malonate semialdehyde dehydrogenase (CoA-acylating) (MMSAD3), EC 1.2.1.18
   NAD + CoA + malonate semialdehyde -> CO2 + NADH + Acetyl-CoA  (unknownCompartment1)
   Genes: COBRAProtein526 [GAPFILLING]

Other Amino Acid Metabolism
1. Choline dehydrogenase (CHOLD), EC 1.1.99.1
   NAD + Choline -> H+ + NADH + betaine aldehyde  (unknownCompartment1)
   Genes: COBRAProtein526 [GAPFILLING]